L-cysteine biosynthesis III (from L-homocysteine) in an organism or community that the file does not name
Subsystem of GCA_036503815.1 (dienerlab/2026_strain_course), a genome-scale metabolic model of an organism or community that the file does not name. It holds 6 reactions and 7 genes.

1. L-cystathionine cysteine-lyase (deaminating; 2-oxobutanoate-forming) (rxn00742_c0), EC 4.4.1.1, 4.4.1.28
   H2O + Cystathionine -> NH3 + 2-Oxobutyrate + L-Cysteine  (cytosol)
   Genes: AP027764_1_1392 or AP027764_1_1398 or AP027764_1_2253 or AP027764_1_4317 or AP027764_1_4550 or AP027764_1_652 or AP027764_1_971

2. L-Cysteine hydrogen-sulfide-lyase (deaminating; pyruvate-forming) (rxn00566_c0), EC 4.4.1.1, 4.4.1.28
   H2O + L-Cysteine -> H+ + Pyruvate + NH3 + H2S  (cytosol)
   Genes: AP027764_1_1392 or AP027764_1_1398 or AP027764_1_2253 or AP027764_1_4317 or AP027764_1_4550 or AP027764_1_652 or AP027764_1_971
   KEGG R00782; MetaNetX MNXR96994

3. L-Cystine L-Cysteine-lyase (deaminating) (rxn01735_c0), EC 4.4.1.1, 4.4.1.28
   H2O + L-Cystine <-> Pyruvate + NH3 + Thiocysteine  (cytosol)
   Genes: AP027764_1_1392 or AP027764_1_1398 or AP027764_1_2253 or AP027764_1_4317 or AP027764_1_4550 or AP027764_1_652 or AP027764_1_971
   KEGG R02408; MetaNetX MNXR96943

4. Selenomethionine methanethiol-lyase (deaminating) (rxn03263_c0), EC 4.4.1.1, 4.4.1.28
   H2O + Selenomethionine <-> NH3 + 2-Oxobutyrate + Methaneselenol  (cytosol)
   Genes: AP027764_1_1392 or AP027764_1_1398 or AP027764_1_2253 or AP027764_1_4317 or AP027764_1_4550 or AP027764_1_652 or AP027764_1_971
   KEGG R04770; MetaNetX MNXR109104

5. Selenocystathionine Lysteine-lyase (deaminating) (rxn03374_c0), EC 4.4.1.1, 4.4.1.28
   H2O + Selenocystathionine <-> NH3 + 2-Oxobutyrate + Selenocysteine  (cytosol)
   Genes: AP027764_1_1392 or AP027764_1_1398 or AP027764_1_2253 or AP027764_1_4317 or AP027764_1_4550 or AP027764_1_652 or AP027764_1_971
   KEGG R04930; MetaNetX MNXR104315

6. 2-Aminobut-2-enoate aminohydrolase (spontaneous) (rxn14167_c0), EC 4.4.1.1, 4.4.1.28
   H2O + 2-Aminobut-2-enoate -> NH3 + 2-Oxobutyrate  (cytosol)
   Genes: AP027764_1_1392 or AP027764_1_1398 or AP027764_1_2253 or AP027764_1_4317 or AP027764_1_4550 or AP027764_1_652 or AP027764_1_971
   KEGG R08637; MetaNetX MNXR112157

Genes: AP027764_1_1392, AP027764_1_1398, AP027764_1_2253, AP027764_1_4317, AP027764_1_4550, AP027764_1_652, AP027764_1_971